Path2Models BMID000000142258: Valine, leucine and isoleucine degradation
Organism: Thermoanaerobacterium thermosaccharolyticum M0795
11 reactions and 9 genes.
The model assigns no subsystems; reactions are grouped by the KEGG pathway of their KEGG reaction, so a group may be only a fragment of its pathway. Arrows are two-way because the pipeline did not curate directions.

1. Acetyl-CoA:acetyl-CoA C-acetyltransferase, EC 2.3.1.16, 2.3.1.9
   CoA + acetoacetyl-CoA(4-) ⇌ 2 acetyl-CoA(4-)  (intracellular)
   Genes: Thethe_01663

2. L-Isoleucine:oxygen oxidoreductase (deaminating), EC 1.4.3.2
   H2O + L-isoleucine zwitterion + dioxygen ⇌ NH4(+) + hydrogen peroxide + (S)-3-methyl-2-oxovalerate  (intracellular)
   Genes: Thethe_01112

3. L-Isoleucine:2-oxoglutarate aminotransferase, EC 2.6.1.42, 2.6.1.67
   2-oxoglutarate + L-isoleucine zwitterion ⇌ (S)-3-methyl-2-oxovalerate + L-glutamate  (intracellular)
   Genes: Thethe_01112

4. R07603, EC 1.2.4.4
   2 H(+) + (S)-3-methyl-2-oxovalerate + Thiamine diphosphate ⇌ CO(2) + 2-Methyl-1-hydroxybutyl-TPP  (intracellular)
   Genes: Thethe_01963

5. R07604, EC 1.2.4.4
   H(+) + [Dihydrolipoyllysine-residue (2-methylpropanoyl)transferase] S-(2-methylbutanoyl)dihydrolipoyllysine + Thiamine diphosphate ⇌ 2-Methyl-1-hydroxybutyl-TPP + Enzyme N6-(lipoyl)lysine  (intracellular)
   Genes: Thethe_01963

6. enzyme N6-(dihydrolipoyl)lysine:NAD+ oxidoreductase, EC 1.8.1.4
   H(+) + NADH(2-) + Enzyme N6-(lipoyl)lysine ⇌ dihydrolipoylprotein + NAD(+)  (intracellular)
   Genes: Thethe_01963 or Thethe_00484 or Thethe_00485 or Thethe_00486 or Thethe_00487 or Thethe_02644 or Thethe_02645

7. (S)-2-methylbutanoyl-CoA:enzyme N6-(dihydrolipoyl)lysine S-(2-methylbutanoyl)transferase, EC 2.3.1.168
   dihydrolipoylprotein + 2-methylbutanoyl-CoA ⇌ CoA + [Dihydrolipoyllysine-residue (2-methylpropanoyl)transferase] S-(2-methylbutanoyl)dihydrolipoyllysine  (intracellular)
   Genes: Thethe_01963

8. L-leucine:NAD+ oxidoreductase (deaminating), EC 1.4.1.9
   H(+) + NADH(2-) + NH4(+) + 4-methyl-2-oxopentanoate ⇌ L-leucine zwitterion + H2O + NAD(+)  (intracellular)
   Genes: Thethe_01112

9. L-Leucine:2-oxoglutarate aminotransferase, EC 2.6.1.42, 2.6.1.6, 2.6.1.67
   4-methyl-2-oxopentanoate + L-glutamate ⇌ L-leucine zwitterion + 2-oxoglutarate  (intracellular)
   Genes: Thethe_01112

10. L-Valine:2-oxoglutarate aminotransferase, EC 2.6.1.42, 2.6.1.6
   3-methyl-2-oxobutanoate + L-glutamate ⇌ L-valine zwitterion + 2-oxoglutarate  (intracellular)
   Genes: Thethe_01112

11. L-Valine:NAD+ oxidoreductase(deaminating), EC 1.4.1.23, 1.4.1.9
   H(+) + NADH(2-) + NH4(+) + 3-methyl-2-oxobutanoate ⇌ L-valine zwitterion + H2O + NAD(+)  (intracellular)
   Genes: Thethe_01112